16bestgem Phytophthora infestans, a genome-scale metabolic model of Phytophthora infestans: subsystems with one or two reactions (part 4 of 9)

- (R)-lactate + NAD+ <=> pyruvate + NADH + H+ in the cytosol. D-lactate dehydrogenase, encoded by (PITG_01407T0 and PITG_01408T0) or (PITG_05555T0 and PITG_05553T0 and PITG_05556T0) or (PITG_08572T0) or (PITG_06444T0) or (PITG_02246T0 and PITG_02245T0).
Subsystem: vancomycin resistance I

- (R)-lactate + NAD+ <=> pyruvate + NADH + H+ in the cytosol. D-lactate dehydrogenase, encoded by (PITG_01407T0 and PITG_01408T0) or (PITG_05555T0 and PITG_05553T0 and PITG_05556T0) or (PITG_08572T0) or (PITG_06444T0) or (PITG_02246T0 and PITG_02245T0).
Subsystem: PWY-8274

- a di-trans, poly-cis-polyprenol + NADPH + H+ => a dolichol + NADP+ in the cytosol. RXN-9971, encoded by PITG_09474T0.
- a dolichol + CTP => a dolichyl phosphate + CDP + H+ in the cytosol. CTP:dolichol O-phosphotransferase, encoded by PITG_01187T0.
Subsystem: dolichol and dolichyl phosphate biosynthesis

- L-dopachrome => 5,6-dihydroxyindole-2-carboxylate in the cytosol. dopachrome isomerase, encoded by (PITG_08178T0 and PITG_09750T0 and PITG_05533T0 and PITG_08177T0 and PITG_08181T0) or (PITG_16205T0) or (PITG_16206T0) or (PITG_16206T0 and PITG_16205T0) or (PITG_16177T0).
- H+ + L-dopachrome => 5,6-dihydroxyindole + CO2 in the cytosol. L-Dopachrome:oxygen oxidoreductase, no gene assigned.
Subsystem: eumelanin biosynthesis

- dTDP-α-D-glucose => dTDP-4-dehydro-6-deoxy-α-D-glucopyranose + H2O in the cytosol. dTDPglucose 4,6-hydro-lyase, encoded by (PITG_10937T0) or (PITG_13486T0).
Subsystem: dTDP-L-olivose biosynthesis

- dTDP-α-D-glucose => dTDP-4-dehydro-6-deoxy-α-D-glucopyranose + H2O in the cytosol. dTDPglucose 4,6-hydro-lyase, encoded by (PITG_10937T0) or (PITG_13486T0).
Subsystem: dTDP-D-beta-fucofuranose biosynthesis

- dTDP-α-D-glucose => dTDP-4-dehydro-6-deoxy-α-D-glucopyranose + H2O in the cytosol. dTDPglucose 4,6-hydro-lyase, encoded by (PITG_10937T0) or (PITG_13486T0).
- α-D-glucopyranose 1-phosphate <=> D-glucopyranose 6-phosphate in the cytosol. alpha-D-Glucose 1-phosphate 1,6-phosphomutase, encoded by (PITG_19174T0) or (PITG_18414T0) or (PITG_11767T0) or (PITG_10254T0) or (PITG_10245T0 and PITG_10249T0) or (PITG_10245T0 and PITG_10249T0 and PITG_10254T0).
Subsystem: dTDP-L-rhamnose biosynthesis

- dTDP-α-D-glucose => dTDP-4-dehydro-6-deoxy-α-D-glucopyranose + H2O in the cytosol. dTDPglucose 4,6-hydro-lyase, encoded by (PITG_10937T0) or (PITG_13486T0).
Subsystem: dTDP-4-O-demethyl-beta-L-noviose biosynthesis

- dTDP-α-D-glucose => dTDP-4-dehydro-6-deoxy-α-D-glucopyranose + H2O in the cytosol. dTDPglucose 4,6-hydro-lyase, encoded by (PITG_10937T0) or (PITG_13486T0).
Subsystem: dTDP-L-daunosamine biosynthesis

- dTDP-α-D-glucose => dTDP-4-dehydro-6-deoxy-α-D-glucopyranose + H2O in the cytosol. dTDPglucose 4,6-hydro-lyase, encoded by (PITG_10937T0) or (PITG_13486T0).
Subsystem: dTDP-D-ravidosamine and dTDP-4-acetyl-D-ravidosamine biosynthesis

- dTDP-α-D-glucose => dTDP-4-dehydro-6-deoxy-α-D-glucopyranose + H2O in the cytosol. dTDPglucose 4,6-hydro-lyase, encoded by (PITG_10937T0) or (PITG_13486T0).
Subsystem: dTDP-3-acetamido-3,6-dideoxy-alpha-D-glucose biosynthesis

- dTDP-α-D-glucose => dTDP-4-dehydro-6-deoxy-α-D-glucopyranose + H2O in the cytosol. dTDPglucose 4,6-hydro-lyase, encoded by (PITG_10937T0) or (PITG_13486T0).
Subsystem: dTDP-3-acetamido-alpha-D-fucose biosynthesis

- dTDP-α-D-glucose => dTDP-4-dehydro-6-deoxy-α-D-glucopyranose + H2O in the cytosol. dTDPglucose 4,6-hydro-lyase, encoded by (PITG_10937T0) or (PITG_13486T0).
Subsystem: dTDP-N-acetylthomosamine biosynthesis

- dTDP-α-D-glucose => dTDP-4-dehydro-6-deoxy-α-D-glucopyranose + H2O in the cytosol. dTDPglucose 4,6-hydro-lyase, encoded by (PITG_10937T0) or (PITG_13486T0).
Subsystem: dTDP-D-desosamine biosynthesis

- dTDP-α-D-glucose => dTDP-4-dehydro-6-deoxy-α-D-glucopyranose + H2O in the cytosol. dTDPglucose 4,6-hydro-lyase, encoded by (PITG_10937T0) or (PITG_13486T0).
Subsystem: dTDP-D-olivose, dTDP-D-oliose and dTDP-D-mycarose biosynthesis

- dTDP-α-D-glucose => dTDP-4-dehydro-6-deoxy-α-D-glucopyranose + H2O in the cytosol. dTDPglucose 4,6-hydro-lyase, encoded by (PITG_10937T0) or (PITG_13486T0).
Subsystem: dTDP-L-megosamine biosynthesis

- dTDP-α-D-glucose => dTDP-4-dehydro-6-deoxy-α-D-glucopyranose + H2O in the cytosol. dTDPglucose 4,6-hydro-lyase, encoded by (PITG_10937T0) or (PITG_13486T0).
Subsystem: dTDP-6-deoxy-alpha-D-allose biosynthesis

- dTDP-α-D-glucose => dTDP-4-dehydro-6-deoxy-α-D-glucopyranose + H2O in the cytosol. dTDPglucose 4,6-hydro-lyase, encoded by (PITG_10937T0) or (PITG_13486T0).
Subsystem: dTDP-D-forosamine biosynthesis

- dTDP-α-D-glucose => dTDP-4-dehydro-6-deoxy-α-D-glucopyranose + H2O in the cytosol. dTDPglucose 4,6-hydro-lyase, encoded by (PITG_10937T0) or (PITG_13486T0).
Subsystem: dTDP-alpha-D-mycaminose biosynthesis

- dTDP-α-D-glucose => dTDP-4-dehydro-6-deoxy-α-D-glucopyranose + H2O in the cytosol. dTDPglucose 4,6-hydro-lyase, encoded by (PITG_10937T0) or (PITG_13486T0).
Subsystem: dTDP-beta-L-digitoxose biosynthesis

- dTDP-α-D-glucose => dTDP-4-dehydro-6-deoxy-α-D-glucopyranose + H2O in the cytosol. dTDPglucose 4,6-hydro-lyase, encoded by (PITG_10937T0) or (PITG_13486T0).
Subsystem: dTDP-L-mycarose biosynthesis

- dTDP-α-D-glucose => dTDP-4-dehydro-6-deoxy-α-D-glucopyranose + H2O in the cytosol. dTDPglucose 4,6-hydro-lyase, encoded by (PITG_10937T0) or (PITG_13486T0).
Subsystem: dTDP-beta-L-4-epi-vancosamine biosynthesis

- dTDP-α-D-glucose => dTDP-4-dehydro-6-deoxy-α-D-glucopyranose + H2O in the cytosol. dTDPglucose 4,6-hydro-lyase, encoded by (PITG_10937T0) or (PITG_13486T0).
Subsystem: dTDP-N-acetylviosamine biosynthesis

- dUTP + H2O => H+ + dUMP + diphosphate in the cytosol. nucleotide diphosphatase, encoded by (PITG_01762T0) or (PITG_14174T0) or (PITG_17289T0) or (PITG_04448T0) or (PITG_03601T0) or (PITG_12356T0) or (PITG_19405T0) or (PITG_13412T0) or (PITG_04647T0) or (PITG_01508T0) or (PITG_07884T0) or (PITG_04885T0) or (PITG_17872T0) or (PITG_01329T0) or (PITG_01336T0) or (PITG_10010T0) or (PITG_06308T0) or (PITG_15679T0) or (PITG_05846T0) or (PITG_15732T0) or (PITG_15728T0) or (PITG_06535T0).
Subsystem: pyrimidine deoxyribonucleotides dephosphorylation

- H+ + pyruvate + D-glyceraldehyde 3-phosphate => 1-deoxy-D-xylulose 5-phosphate + CO2 in the cytosol. 1-Deoxy-D-xylulose-5-phosphate pyruvate-lyase (carboxylating), encoded by PITG_11310T0 and PITG_20507T0.
Subsystem: thiazole component of thiamine diphosphate biosynthesis II

- H+ + pyruvate + D-glyceraldehyde 3-phosphate => 1-deoxy-D-xylulose 5-phosphate + CO2 in the cytosol. 1-Deoxy-D-xylulose-5-phosphate pyruvate-lyase (carboxylating), encoded by PITG_11310T0 and PITG_20507T0.
- L-cysteine + a [ThiI sulfur-carrier protein]-L-cysteine => L-alanine + a [ThiI sulfur-carrier protein]-S-sulfanyl-L-cysteine in the cytosol. cysteine:[ThiI sulfur-carrier protein]-L-cysteine sulfurtransferase desulfurase, encoded by (PITG_13223T0) or (PITG_15057T0) or (PITG_08622T0).
Subsystem: thiazole component of thiamine diphosphate biosynthesis I

- a (3Z)-alk-3-enoyl-CoA <=> a (2E)-2-enoyl-CoA in the cytosol. Acetylene-allene isomerase, encoded by (PITG_02853T0) or (PITG_06437T0 and PITG_04934T0) or (PITG_06437T0) or (PITG_00488T0) or (PITG_04934T0) or (PITG_03326T0).
Subsystem: fatty acid beta-oxidation III (unsaturated, odd number)

- a (2E)-2-enoyl-CoA + H2O => a 2,3,4-saturated (3S)-3-hydroxyacyl-CoA in the cytosol. (3S)-3-hydroxyacyl-CoA hydro-lyase, encoded by (PITG_17406T0) or (PITG_06693T0) or (PITG_01208T0) or (PITG_03865T0) or (PITG_00264T0) or (PITG_02112T0) or (PITG_02579T0) or (PITG_02853T0) or (PITG_13257T0) or (PITG_17406T0 and PITG_02579T0).
Subsystem: unsaturated, even numbered fatty acid beta-oxidation

- an apo-[EntB aryl-carrier protein] + CoA => a holo-[EntB aryl-carrier protein] + adenosine 3',5'-bisphosphate + H+ in the cytosol. ENTDB-RXN, encoded by (PITG_09797T0) or (PITG_16806T0) or (PITG_07206T0).
- an apo-[EntF L-seryl-carrier protein] + CoA => a holo-[EntF L-seryl-carrier protein] + adenosine 3',5'-bisphosphate + H+ in the cytosol. RXN-15889, encoded by (PITG_09797T0) or (PITG_16806T0) or (PITG_07206T0).
Subsystem: enterobactin biosynthesis

- 17β-estradiol + NADP+ <=> estrone + NADPH + H+ in the cytosol. Estradiol-17beta:NAD+ 17-oxidoreductase, encoded by (PITG_05542T0) or (PITG_00127T0) or (PITG_06241T0).
Subsystem: estradiol biosynthesis I (via estrone)

- long chain polyphosphate + H2O => long chain polyphosphate + phosphate in the cytosol. Polyphosphate phosphohydrolase, encoded by (PITG_12853T0) or (PITG_12573T0).
- ATP + long chain polyphosphate <=> ADP + long chain polyphosphate in the cytosol. polyphosphate kinase, encoded by PITG_01607T0.
Subsystem: polyphosphate metabolism

- ATP + riboflavin => FMN + ADP + H+ in the cytosol. ATP:riboflavin 5'-phosphotransferase, encoded by (PITG_06845T0) or (PITG_11164T0).
- FMN + ATP + H+ <=> FAD + diphosphate in the cytosol. ATP:FMN adenylyltransferase, encoded by (PITG_06845T0) or (PITG_02001T0 and PITG_02003T0) or (PITG_02503T0) or (PITG_11164T0) or (PITG_02001T0 and PITG_02003T0 and PITG_02503T0).
Subsystem: flavin biosynthesis IV (mammalian)

- (2E,6E)-farnesyl diphosphate + 3-methylbut-3-en-1-yl diphosphate => geranylgeranyl diphosphate + diphosphate in the cytosol. farnesyltranstransferase, encoded by (PITG_13077T0) or (PITG_11142T0) or (PITG_16071T0) or (PITG_12264T0) or (PITG_20043T0).
Subsystem: fusicoccin A biosynthesis

- (2E,6E)-farnesyl diphosphate + 3-methylbut-3-en-1-yl diphosphate => geranylgeranyl diphosphate + diphosphate in the cytosol. farnesyltranstransferase, encoded by (PITG_13077T0) or (PITG_11142T0) or (PITG_16071T0) or (PITG_12264T0) or (PITG_20043T0).
Subsystem: ophiobolin F biosynthesis

- geranyl diphosphate + 3-methylbut-3-en-1-yl diphosphate => (2E,6E)-farnesyl diphosphate + diphosphate in the cytosol. Geranyl-diphosphate:isopentenyl-diphosphate geranyltrans-transferase, encoded by (PITG_10990T0) or (PITG_13077T0).
- (2E,6E)-farnesyl diphosphate + 3-methylbut-3-en-1-yl diphosphate => geranylgeranyl diphosphate + diphosphate in the cytosol. farnesyltranstransferase, encoded by (PITG_13077T0) or (PITG_11142T0) or (PITG_16071T0) or (PITG_12264T0) or (PITG_20043T0).
Subsystem: methyl phomopsenoate biosynthesis

- (2E,6E)-farnesyl diphosphate + 3-methylbut-3-en-1-yl diphosphate => geranylgeranyl diphosphate + diphosphate in the cytosol. farnesyltranstransferase, encoded by (PITG_13077T0) or (PITG_11142T0) or (PITG_16071T0) or (PITG_12264T0) or (PITG_20043T0).
Subsystem: geranylgeranyl diphosphate biosynthesis

- (2E,6E)-farnesyl diphosphate + 3-methylbut-3-en-1-yl diphosphate => geranylgeranyl diphosphate + diphosphate in the cytosol. farnesyltranstransferase, encoded by (PITG_13077T0) or (PITG_11142T0) or (PITG_16071T0) or (PITG_12264T0) or (PITG_20043T0).
Subsystem: brassicicene C biosynthesis

- (2E,6E)-farnesyl diphosphate + 3-methylbut-3-en-1-yl diphosphate => geranylgeranyl diphosphate + diphosphate in the cytosol. farnesyltranstransferase, encoded by (PITG_13077T0) or (PITG_11142T0) or (PITG_16071T0) or (PITG_12264T0) or (PITG_20043T0).
Subsystem: paspaline biosynthesis

- (2E,6E)-farnesyl diphosphate + 3-methylbut-3-en-1-yl diphosphate => geranylgeranyl diphosphate + diphosphate in the cytosol. farnesyltranstransferase, encoded by (PITG_13077T0) or (PITG_11142T0) or (PITG_16071T0) or (PITG_12264T0) or (PITG_20043T0).
Subsystem: plaunotol biosynthesis

- 2 a siderophore-bound Fe(III) + NADH => 2 a siderophore-bound Fe(II) + NAD+ + H+ in the cytosol. NADH:Fe2+ oxidoreductase, encoded by (PITG_17089T0) or (PITG_03236T0) or (PITG_04582T0) or (PITG_02771T0) or (PITG_16831T0) or (PITG_01233T0) or (PITG_01324T0) or (PITG_04250T0 and PITG_04291T0 and PITG_04264T0) or (PITG_16832T0).
- a siderophore-bound Fe(II) + H+ => a siderophore + Fe2+ in the cytosol. RXN-14960, no gene assigned.
Subsystem: iron reduction and absorption

- formate [extracellular] + a menaquinone [cytosol] + 2 H+ [cytosol] => a menaquinol [cytosol] + CO2 [extracellular] + H+ [extracellular]. formate dehydrogenase (menaquinone), encoded by PITG_13448T0.
Subsystem: formate to trimethylamine N-oxide electron transfer

- formate [extracellular] + a menaquinone [cytosol] + 2 H+ [cytosol] => a menaquinol [cytosol] + CO2 [extracellular] + H+ [extracellular]. formate dehydrogenase (menaquinone), encoded by PITG_13448T0.
- a menaquinol [cytosol] + 2 an oxidized [NrfB protein] [extracellular] => 2 H+ [extracellular] + a menaquinone [cytosol] + 2 a reduced [NrfB protein] [extracellular]. menaquinol-cytochrome c reductase, encoded by (PITG_14279T0) or (PITG_13682T0) or (PITG_05840T0) or (PITG_04726T0) or (PITG_00997T0) or (PITG_18776T0) or (PITG_13736T0) or (PITG_14278T0 and PITG_10167T0).
Subsystem: formate to nitrite electron transfer

- formate [extracellular] + a menaquinone [cytosol] + 2 H+ [cytosol] => a menaquinol [cytosol] + CO2 [extracellular] + H+ [extracellular]. formate dehydrogenase (menaquinone), encoded by PITG_13448T0.
Subsystem: nitrate reduction III (dissimilatory)

- formate [extracellular] + a menaquinone [cytosol] + 2 H+ [cytosol] => a menaquinol [cytosol] + CO2 [extracellular] + H+ [extracellular]. formate dehydrogenase (menaquinone), encoded by PITG_13448T0.
Subsystem: formate to dimethyl sulfoxide electron transfer

- prenyl diphosphate + 3-methylbut-3-en-1-yl diphosphate => geranyl diphosphate + diphosphate in the cytosol. Dimethylallyl-diphosphate:isopentenyl-diphosphate, encoded by (PITG_13077T0) or (PITG_10990T0) or (PITG_22569T0 and PITG_03219T0) or (PITG_20043T0) or (PITG_16071T0) or (PITG_04225T0 and PITG_04226T0 and PITG_04204T0 and PITG_22132T0) or (PITG_12264T0) or (PITG_02846T0) or (PITG_22353T0 and PITG_19200T0) or (PITG_11142T0) or (PITG_05313T0 and PITG_05315T0) or (PITG_12843T0) or (PITG_06635T0) or (PITG_13277T0) or (PITG_03158T0).
- geranyl diphosphate + 3-methylbut-3-en-1-yl diphosphate => (2E,6E)-farnesyl diphosphate + diphosphate in the cytosol. Geranyl-diphosphate:isopentenyl-diphosphate geranyltrans-transferase, encoded by (PITG_10990T0) or (PITG_13077T0).
Subsystem: trans, trans-farnesyl diphosphate biosynthesis

- β-D-fructofuranose + ATP => H+ + β-D-fructofuranose 6-phosphate + ADP in the cytosol. ATP:D-fructose 6-phosphotransferase, encoded by (PITG_20465T0) or (PITG_03920T0 and PITG_03919T0) or (PITG_02500T0) or (PITG_20464T0).
- NAD+ + D-mannitol => keto-D-fructose + NADH + H+ in the cytosol. D-Mannitol:NAD+ 2-oxidoreductase, encoded by PITG_19249T0 and PITG_10321T0.
Subsystem: mannitol cycle

- β-D-fructofuranose + ATP => H+ + β-D-fructofuranose 6-phosphate + ADP in the cytosol. ATP:D-fructose 6-phosphotransferase, encoded by (PITG_20465T0) or (PITG_03920T0 and PITG_03919T0) or (PITG_02500T0) or (PITG_20464T0).
Subsystem: sucrose degradation I (sucrose phosphotransferase)

- β-D-fructofuranose + ATP => H+ + β-D-fructofuranose 6-phosphate + ADP in the cytosol. ATP:D-fructose 6-phosphotransferase, encoded by (PITG_20465T0) or (PITG_03920T0 and PITG_03919T0) or (PITG_02500T0) or (PITG_20464T0).
- D-sorbitol + NAD+ <=> keto-D-fructose + NADH + H+ in the cytosol. D-sorbitol 2-dehydrogenase, encoded by (PITG_04989T0 and PITG_04985T0 and PITG_04121T0 and PITG_04983T0) or (PITG_08468T0) or (PITG_08468T0 and PITG_04985T0 and PITG_04989T0 and PITG_04121T0 and PITG_04983T0).
Subsystem: D-sorbitol degradation I

- β-D-fructofuranose + ATP => H+ + β-D-fructofuranose 6-phosphate + ADP in the cytosol. ATP:D-fructose 6-phosphotransferase, encoded by (PITG_20465T0) or (PITG_03920T0 and PITG_03919T0) or (PITG_02500T0) or (PITG_20464T0).
Subsystem: sucrose degradation VII (sucrose 3-dehydrogenase)

- 4-aminobutanoate + 2-oxoglutarate <=> L-glutamate + succinate semialdehyde in the cytosol. 4-Aminobutanoate:2-oxoglutarate aminotransferase, encoded by (PITG_00623T0) or (PITG_05225T0).
- succinate semialdehyde + H2O + NAD+ => succinate + NADH + 2 H+ in the cytosol. Succinate-semialdehyde:NAD+ oxidoreductase, encoded by (PITG_01549T0) or (PITG_01909T0).
Subsystem: 4-aminobutanoate degradation I

- 4-aminobutanoate + 2-oxoglutarate <=> L-glutamate + succinate semialdehyde in the cytosol. 4-Aminobutanoate:2-oxoglutarate aminotransferase, encoded by (PITG_00623T0) or (PITG_05225T0).
- succinate semialdehyde + NADP+ + H2O => succinate + NADPH + 2 H+ in the cytosol. Succinate-semialdehyde:NADP+ oxidoreductase, encoded by (PITG_01549T0) or (PITG_04857T0) or (PITG_01909T0).
Subsystem: 4-aminobutanoate degradation II

- 4-aminobutanoate + 2-oxoglutarate <=> L-glutamate + succinate semialdehyde in the cytosol. 4-Aminobutanoate:2-oxoglutarate aminotransferase, encoded by (PITG_00623T0) or (PITG_05225T0).
- succinate semialdehyde + NAD(P)+ + H2O => NAD(P)H + succinate + 2 H+ in the cytosol. Succinate-semialdehyde:NAD+ oxidoreductase, encoded by (PITG_20130T0 and PITG_03466T0 and PITG_03464T0) or (PITG_04857T0) or (PITG_01549T0) or (PITG_01909T0).
Subsystem: 4-aminobutanoate degradation III

- 4-aminobutanoate + 2-oxoglutarate <=> L-glutamate + succinate semialdehyde in the cytosol. 4-Aminobutanoate:2-oxoglutarate aminotransferase, encoded by (PITG_00623T0) or (PITG_05225T0).
- H2O + L-glutamate + NAD+ <=> 2-oxoglutarate + ammonium + NADH + H+ in the cytosol. L-Glutamate:NAD+ oxidoreductase (deaminating), encoded by (PITG_08802T0 and PITG_11116T0) or (PITG_07671T0) or (PITG_11926T0).
Subsystem: 4-aminobutanoate degradation V

- L-galactono-1,4-lactone + 2 an oxidized c-type cytochrome => L-ascorbate + 2 a reduced c-type cytochrome + 3 H+ in the cytosol. GLDHase, encoded by (PITG_05465T0) or (PITG_00257T0).
- D-galactopyranuronate <=> aldehydo-D-galacturonate in the cytosol. RXN-14753, no gene assigned.
Subsystem: L-ascorbate biosynthesis VII (plants, D-galacturonate pathway)

- D-galactopyranuronate + ATP => ADP + H+ + α-D-galacturonate 1-phosphate in the cytosol. ATP:D-galacturonate 1-phosphotransferase, encoded by PITG_10010T0.
- D-galactopyranuronate <=> aldehydo-D-galacturonate in the cytosol. RXN-14753, no gene assigned.
Subsystem: UDP-alpha-D-galacturonate biosynthesis II (from D-galacturonate)

- a 5,10-methenyltetrahydrofolate + H2O <=> an N10-formyltetrahydrofolate + H+ in the cytosol. 5,10-Methenyltetrahydrofolate 5-hydrolase(decyclizing), encoded by (PITG_03681T0) or (PITG_00543T0) or (PITG_12873T0) or (PITG_22572T0) or (PITG_04708T0 and PITG_04683T0) or (PITG_04031T0 and PITG_21053T0) or (PITG_04683T0) or (PITG_04032T0).
- an N10-formyltetrahydrofolate + N1-(5-phospho-β-D-ribosyl)glycinamide <=> a tetrahydrofolate + N2-formyl-N1-(5-phospho-β-D-ribosyl)glycinamide + H+ in the cytosol. 10-Formyltetrahydrofolate:5'-phosphoribosylglycinamide, encoded by PITG_12300T0.
Subsystem: tetrahydrofolate salvage from 5,10-methenyltetrahydrofolate

- GDP-α-D-mannose => GDP-4-dehydro-α-D-rhamnose + H2O in the cytosol. GDPmannose 4,6-hydro-lyase, encoded by PITG_07023T0.
- GDP-4-dehydro-α-D-rhamnose + NAD(P)H + H+ => GDP-α-D-rhamnose + NAD(P)+ in the cytosol. GDP-4-dehydro-D-rhamnose reductase, encoded by PITG_14642T0.
Subsystem: GDP-D-rhamnose biosynthesis

- GDP-α-D-mannose => GDP-4-dehydro-α-D-rhamnose + H2O in the cytosol. GDPmannose 4,6-hydro-lyase, encoded by PITG_07023T0.
- GDP-4-dehydro-α-D-rhamnose + NAD(P)H + H+ => GDP-6-deoxy-α-D-talose + NAD(P)+ in the cytosol. GDP-4-dehydro-D-rhamnose reductase, encoded by PITG_14642T0.
Subsystem: GDP-6-deoxy-D-talose biosynthesis

- GDP-α-D-mannose => GDP-4-dehydro-α-D-rhamnose + H2O in the cytosol. GDPmannose 4,6-hydro-lyase, encoded by PITG_07023T0.
Subsystem: GDP-L-colitose biosynthesis

- GDP-α-D-mannose => GDP-4-dehydro-α-D-rhamnose + H2O in the cytosol. GDPmannose 4,6-hydro-lyase, encoded by PITG_07023T0.
Subsystem: GDP-D-perosamine biosynthesis

- GDP-α-D-mannose => GDP-4-dehydro-α-D-rhamnose + H2O in the cytosol. GDPmannose 4,6-hydro-lyase, encoded by PITG_07023T0.
Subsystem: GDP-mycosamine biosynthesis

- GDP-α-D-mannose => GDP-4-dehydro-α-D-rhamnose + H2O in the cytosol. GDPmannose 4,6-hydro-lyase, encoded by PITG_07023T0.
Subsystem: GDP-L-fucose biosynthesis I (from GDP-D-mannose)

- GDP-α-D-mannose => GDP-4-dehydro-α-D-rhamnose + H2O in the cytosol. GDPmannose 4,6-hydro-lyase, encoded by PITG_07023T0.
Subsystem: GDP-N-formyl-alpha-D-perosamine biosynthesis

- GDP-α-D-mannose => GDP-4-dehydro-α-D-rhamnose + H2O in the cytosol. GDPmannose 4,6-hydro-lyase, encoded by PITG_07023T0.
Subsystem: PWY-8225

- UTP + α-D-glucopyranose 1-phosphate + H+ <=> UDP-α-D-glucose + diphosphate in the cytosol. UTP:alpha-D-glucose-1-phosphate uridylyltransferase, encoded by (PITG_18414T0) or (PITG_10315T0) or (PITG_03027T0 and PITG_21425T0) or (PITG_16359T0).
- α-D-glucopyranose 1-phosphate <=> D-glucopyranose 6-phosphate in the cytosol. alpha-D-Glucose 1-phosphate 1,6-phosphomutase, encoded by (PITG_19174T0) or (PITG_18414T0) or (PITG_11767T0) or (PITG_10254T0) or (PITG_10245T0 and PITG_10249T0) or (PITG_10245T0 and PITG_10249T0 and PITG_10254T0).
Subsystem: UDP-alpha-D-glucose biosynthesis I

- D-glucopyranose + ATP => D-glucopyranose 6-phosphate + ADP + H+ in the cytosol. ATP:D-glucose 6-phosphotransferase, encoded by (PITG_06021T0 and PITG_06016T0 and PITG_06015T0 and PITG_06022T0 and PITG_06019T0 and PITG_21313T0) or (PITG_09540T0) or (PITG_02500T0) or (PITG_11565T0) or (PITG_03365T0) or (PITG_20465T0) or (PITG_06017T0).
Subsystem: trehalose degradation IV

- D-glucopyranose + ATP => D-glucopyranose 6-phosphate + ADP + H+ in the cytosol. ATP:D-glucose 6-phosphotransferase, encoded by (PITG_06021T0 and PITG_06016T0 and PITG_06015T0 and PITG_06022T0 and PITG_06019T0 and PITG_21313T0) or (PITG_09540T0) or (PITG_02500T0) or (PITG_11565T0) or (PITG_03365T0) or (PITG_20465T0) or (PITG_06017T0).
Subsystem: trehalose degradation I (low osmolarity)

- D-glucopyranose + ATP => D-glucopyranose 6-phosphate + ADP + H+ in the cytosol. ATP:D-glucose 6-phosphotransferase, encoded by (PITG_06021T0 and PITG_06016T0 and PITG_06015T0 and PITG_06022T0 and PITG_06019T0 and PITG_21313T0) or (PITG_09540T0) or (PITG_02500T0) or (PITG_11565T0) or (PITG_03365T0) or (PITG_20465T0) or (PITG_06017T0).
- α,α-trehalose + H2O => β-D-glucopyranose + α-D-glucopyranose in the cytosol. alpha,alpha-trehalase, encoded by (PITG_22310T0 and PITG_09846T0) or (PITG_03459T0) or (PITG_21660T0 and PITG_06808T0 and PITG_06820T0) or (PITG_13727T0) or (PITG_17813T0 and PITG_21660T0 and PITG_06808T0 and PITG_06820T0).
Subsystem: trehalose degradation II (cytosolic)

- D-glucopyranose + ATP => D-glucopyranose 6-phosphate + ADP + H+ in the cytosol. ATP:D-glucose 6-phosphotransferase, encoded by (PITG_06021T0 and PITG_06016T0 and PITG_06015T0 and PITG_06022T0 and PITG_06019T0 and PITG_21313T0) or (PITG_09540T0) or (PITG_02500T0) or (PITG_11565T0) or (PITG_03365T0) or (PITG_20465T0) or (PITG_06017T0).
- α-D-glucopyranose 1-phosphate <=> D-glucopyranose 6-phosphate in the cytosol. alpha-D-Glucose 1-phosphate 1,6-phosphomutase, encoded by (PITG_19174T0) or (PITG_18414T0) or (PITG_11767T0) or (PITG_10254T0) or (PITG_10245T0 and PITG_10249T0) or (PITG_10245T0 and PITG_10249T0 and PITG_10254T0).
Subsystem: GDP-glucose biosynthesis

- D-glucopyranose + ATP => D-glucopyranose 6-phosphate + ADP + H+ in the cytosol. ATP:D-glucose 6-phosphotransferase, encoded by (PITG_06021T0 and PITG_06016T0 and PITG_06015T0 and PITG_06022T0 and PITG_06019T0 and PITG_21313T0) or (PITG_09540T0) or (PITG_02500T0) or (PITG_11565T0) or (PITG_03365T0) or (PITG_20465T0) or (PITG_06017T0).
- α-D-glucopyranose 1-phosphate <=> D-glucopyranose 6-phosphate in the cytosol. alpha-D-Glucose 1-phosphate 1,6-phosphomutase, encoded by (PITG_19174T0) or (PITG_18414T0) or (PITG_11767T0) or (PITG_10254T0) or (PITG_10245T0 and PITG_10249T0) or (PITG_10245T0 and PITG_10249T0 and PITG_10254T0).
Subsystem: glycogen degradation II

- D-glucopyranose + ATP => D-glucopyranose 6-phosphate + ADP + H+ in the cytosol. ATP:D-glucose 6-phosphotransferase, encoded by (PITG_06021T0 and PITG_06016T0 and PITG_06015T0 and PITG_06022T0 and PITG_06019T0 and PITG_21313T0) or (PITG_09540T0) or (PITG_02500T0) or (PITG_11565T0) or (PITG_03365T0) or (PITG_20465T0) or (PITG_06017T0).
- α-D-glucopyranose 1-phosphate <=> D-glucopyranose 6-phosphate in the cytosol. alpha-D-Glucose 1-phosphate 1,6-phosphomutase, encoded by (PITG_19174T0) or (PITG_18414T0) or (PITG_11767T0) or (PITG_10254T0) or (PITG_10245T0 and PITG_10249T0) or (PITG_10245T0 and PITG_10249T0 and PITG_10254T0).
Subsystem: trehalose degradation V

- D-gluconate + NAD(P)+ <=> 5-dehydro-D-gluconate + NAD(P)H + H+ in the cytosol. D-Gluconate:NAD+ 5-oxidoreductase, encoded by (PITG_02902T0 and PITG_02899T0 and PITG_02901T0) or (PITG_05939T0).
- ATP + D-gluconate => H+ + D-gluconate 6-phosphate + ADP in the cytosol. ATP:D-Gluconate 6-phosphotransferase, encoded by predicted_PYU1_T001722_vs_supercont1.83.
Subsystem: L-idonate degradation

- D-glucono-1,5-lactone + H2O => H+ + D-gluconate in the cytosol. D-Glucono-1,5-lactone lactonohydrolase, encoded by (PITG_17257T0) or (PITG_17979T0 and PITG_17991T0 and PITG_22161T0) or (PITG_16026T0 and PITG_21037T0) or (PITG_21468T0) or (PITG_02129T0) or (PITG_04624T0).
- ATP + D-gluconate => H+ + D-gluconate 6-phosphate + ADP in the cytosol. ATP:D-Gluconate 6-phosphotransferase, encoded by predicted_PYU1_T001722_vs_supercont1.83.
Subsystem: sorbitol biosynthesis II

- ATP + D-gluconate => H+ + D-gluconate 6-phosphate + ADP in the cytosol. ATP:D-Gluconate 6-phosphotransferase, encoded by predicted_PYU1_T001722_vs_supercont1.83.
Subsystem: D-gluconate degradation

- D-glucono-1,5-lactone + H2O => H+ + D-gluconate in the cytosol. D-Glucono-1,5-lactone lactonohydrolase, encoded by (PITG_17257T0) or (PITG_17979T0 and PITG_17991T0 and PITG_22161T0) or (PITG_16026T0 and PITG_21037T0) or (PITG_21468T0) or (PITG_02129T0) or (PITG_04624T0).
Subsystem: glucose degradation (oxidative)

- D-glucono-1,5-lactone + H2O => H+ + D-gluconate in the cytosol. D-Glucono-1,5-lactone lactonohydrolase, encoded by (PITG_17257T0) or (PITG_17979T0 and PITG_17991T0 and PITG_22161T0) or (PITG_16026T0 and PITG_21037T0) or (PITG_21468T0) or (PITG_02129T0) or (PITG_04624T0).
Subsystem: L-ascorbate biosynthesis VI (engineered pathway)

- NAD(P)+ + H2O + L-glutamate <=> NAD(P)H + 2-oxoglutarate + ammonium + H+ in the cytosol. glutamate dehydrogenase [NAD(P)+], encoded by (PITG_07671T0) or (PITG_08802T0 and PITG_11116T0) or (PITG_11926T0).
Subsystem: L-glutamate degradation X

- NAD(P)+ + H2O + L-glutamate <=> NAD(P)H + 2-oxoglutarate + ammonium + H+ in the cytosol. glutamate dehydrogenase [NAD(P)+], encoded by (PITG_07671T0) or (PITG_08802T0 and PITG_11116T0) or (PITG_11926T0).
Subsystem: L-glutamate biosynthesis II

- H2O + L-glutamate + NAD+ <=> 2-oxoglutarate + ammonium + NADH + H+ in the cytosol. L-Glutamate:NAD+ oxidoreductase (deaminating), encoded by (PITG_08802T0 and PITG_11116T0) or (PITG_07671T0) or (PITG_11926T0).
- (R)-2-hydroxyglutarate + NAD+ <=> 2-oxoglutarate + NADH + H+ in the cytosol. KETOGLUTREDUCT-RXN, encoded by (PITG_00133T0) or (PITG_13165T0) or (PITG_10264T0) or (PITG_13448T0 and PITG_13165T0 and PITG_10264T0 and PITG_21053T0 and PITG_04031T0) or (PITG_06444T0) or (PITG_10509T0).
Subsystem: L-glutamate degradation XI (reductive Stickland reaction)

- H2O + L-glutamate + NAD+ <=> 2-oxoglutarate + ammonium + NADH + H+ in the cytosol. L-Glutamate:NAD+ oxidoreductase (deaminating), encoded by (PITG_08802T0 and PITG_11116T0) or (PITG_07671T0) or (PITG_11926T0).
Subsystem: L-glutamate degradation I

- H2O + L-glutamate + NAD+ <=> 2-oxoglutarate + ammonium + NADH + H+ in the cytosol. L-Glutamate:NAD+ oxidoreductase (deaminating), encoded by (PITG_08802T0 and PITG_11116T0) or (PITG_07671T0) or (PITG_11926T0).
Subsystem: ethene biosynthesis IV (engineered)

- 2-oxoglutarate + L-glutamine + 2 a reduced ferredoxin [iron-sulfur] cluster + 2 H+ => 2 L-glutamate + 2 an oxidized ferredoxin [iron-sulfur] cluster in the cytosol. L-glutamate:ferredoxin oxidoreductase (transaminating), encoded by (PITG_16280T0 and PITG_12037T0) or (PITG_07380T0).
Subsystem: L-glutamate biosynthesis V

- 2-oxoglutarate + L-glutamine + 2 a reduced ferredoxin [iron-sulfur] cluster + 2 H+ => 2 L-glutamate + 2 an oxidized ferredoxin [iron-sulfur] cluster in the cytosol. L-glutamate:ferredoxin oxidoreductase (transaminating), encoded by (PITG_16280T0 and PITG_12037T0) or (PITG_07380T0).
- ammonium + L-glutamate + ATP => H+ + L-glutamine + ADP + phosphate in the cytosol. L-Glutamate:ammonia ligase (ADP-forming), encoded by (PITG_14180T0 and PITG_14179T0) or (PITG_08713T0).
Subsystem: ammonia assimilation cycle II

- L-glutamine + 2-oxoglutarate + NADH + H+ => 2 L-glutamate + NAD+ in the cytosol. L-glutamate:NAD+ oxidoreductase (transaminating), encoded by (PITG_07380T0) or (PITG_16280T0 and PITG_12037T0) or (PITG_00510T0).
- ammonium + L-glutamate + ATP => H+ + L-glutamine + ADP + phosphate in the cytosol. L-Glutamate:ammonia ligase (ADP-forming), encoded by (PITG_14180T0 and PITG_14179T0) or (PITG_08713T0).
Subsystem: ammonia assimilation cycle I

- L-glutamine + 2-oxoglutarate + NADH + H+ => 2 L-glutamate + NAD+ in the cytosol. L-glutamate:NAD+ oxidoreductase (transaminating), encoded by (PITG_07380T0) or (PITG_16280T0 and PITG_12037T0) or (PITG_00510T0).
Subsystem: L-glutamate biosynthesis IV

- L-glutamine + 2-oxoglutarate + NADPH + H+ => 2 L-glutamate + NADP+ in the cytosol. L-Glutamate:NADP+ oxidoreductase (transaminating), encoded by (PITG_07380T0) or (PITG_16280T0 and PITG_12037T0) or (PITG_00510T0).
Subsystem: L-glutamine degradation II

- ammonium + L-glutamate + ATP => H+ + L-glutamine + ADP + phosphate in the cytosol. L-Glutamate:ammonia ligase (ADP-forming), encoded by (PITG_14180T0 and PITG_14179T0) or (PITG_08713T0).
Subsystem: ammonia assimilation cycle III

- ammonium + L-glutamate + ATP => H+ + L-glutamine + ADP + phosphate in the cytosol. L-Glutamate:ammonia ligase (ADP-forming), encoded by (PITG_14180T0 and PITG_14179T0) or (PITG_08713T0).
Subsystem: L-glutamine biosynthesis I

- 2 glutathione + hydrogen peroxide => glutathione disulfide + 2 H2O in the cytosol. glutathione peroxidase, encoded by (PITG_17834T0 and PITG_18316T0 and PITG_18311T0 and PITG_18317T0) or (PITG_15491T0 and PITG_04906T0) or (PITG_05380T0 and PITG_05356T0) or (PITG_14641T0) or (PITG_03604T0) or (PITG_18316T0) or (PITG_12949T0) or (PITG_12959T0 and PITG_12958T0) or (PITG_17834T0 and PITG_18311T0 and PITG_18317T0) or (PITG_18315T0) or (PITG_02192T0) or (PITG_12990T0 and PITG_12989T0) or (PITG_13392T0) or (PITG_03229T0 and PITG_03226T0 and PITG_03228T0) or (PITG_00565T0 and PITG_00564T0) or (PITG_07865T0).
- glutathione disulfide + NADPH + H+ => 2 glutathione + NADP+ in the cytosol. glutathione:NADP+ oxidoreductase, encoded by (PITG_14083T0) or (PITG_13427T0).
Subsystem: glutathione-peroxide redox reactions

- L-glutamate + L-cysteine + ATP => phosphate + H+ + γ-L-glutamyl-L-cysteine + ADP in the cytosol. L-Glutamate:L-cysteine gamma-ligase (ADP-forming), encoded by PITG_07991T0.
- glycine + γ-L-glutamyl-L-cysteine + ATP => H+ + glutathione + ADP + phosphate in the cytosol. gamma-L-Glutamyl-L-cysteine:glycine ligase (ADP-forming), encoded by PITG_20043T0.
Subsystem: glutathione biosynthesis

- L-glutamate + L-cysteine + ATP => phosphate + H+ + γ-L-glutamyl-L-cysteine + ADP in the cytosol. L-Glutamate:L-cysteine gamma-ligase (ADP-forming), encoded by PITG_07991T0.
Subsystem: homoglutathione biosynthesis

- H+ + L-glutamate => CO2 + 4-aminobutanoate in the cytosol. L-Glutamate 1-carboxy-lyase, encoded by PITG_02594T0.
Subsystem: L-glutamate degradation IX (via 4-aminobutanoate)

- L-glutamate + H2O + NADP+ <=> ammonium + 2-oxoglutarate + NADPH + H+ in the cytosol. L-Glutamate:NADP+ oxidoreductase (deaminating), encoded by (PITG_07671T0) or (PITG_08802T0 and PITG_11116T0).
Subsystem: L-glutamate biosynthesis III

- glycerone phosphate + NAD(P)H + H+ => sn-glycerol 3-phosphate + NAD(P)+ in the cytosol. sn-Glycerol-3-phosphate:NAD+ 2-oxidoreductase, encoded by PITG_05696T0 and PITG_05701T0.
- α-D-glucopyranose 1-phosphate <=> D-glucopyranose 6-phosphate in the cytosol. alpha-D-Glucose 1-phosphate 1,6-phosphomutase, encoded by (PITG_19174T0) or (PITG_18414T0) or (PITG_11767T0) or (PITG_10254T0) or (PITG_10245T0 and PITG_10249T0) or (PITG_10245T0 and PITG_10249T0 and PITG_10254T0).
Subsystem: glucosylglycerol biosynthesis

- glycerol + ATP <=> H+ + sn-glycerol 3-phosphate + ADP in the cytosol. ATP:glycerol 3-phosphotransferase, encoded by PITG_17445T0.
- an electron-transfer quinone + sn-glycerol 3-phosphate => an electron-transfer quinol + glycerone phosphate in the cytosol. DL-glycerol 3-phosphate oxidase (misleading), encoded by (PITG_06719T0) or (PITG_04065T0) or (PITG_10509T0).
Subsystem: glycerol degradation I

- dihydroxyacetone + ATP => H+ + glycerone phosphate + ADP in the cytosol. ATP:glycerone phosphotransferase, encoded by PITG_06260T0.
Subsystem: glycerol degradation II

- L-arginine + glycine => L-ornithine + guanidinoacetate in the cytosol. L-Arginine:glycine amidinotransferase, encoded by PITG_05117T0.
Subsystem: cylindrospermopsin biosynthesis

- L-arginine + glycine => L-ornithine + guanidinoacetate in the cytosol. L-Arginine:glycine amidinotransferase, encoded by PITG_05117T0.
Subsystem: guadinomine B biosynthesis

- L-arginine + glycine => L-ornithine + guanidinoacetate in the cytosol. L-Arginine:glycine amidinotransferase, encoded by PITG_05117T0.
- S-adenosyl-L-methionine + guanidinoacetate => H+ + S-adenosyl-L-homocysteine + creatine in the cytosol. S-Adenosyl-L-methionine:guanidinoacetate N-methyltransferase, encoded by (PITG_04894T0 and PITG_04896T0) or (PITG_10477T0).
Subsystem: creatine biosynthesis

- glycolate + NAD+ <=> H+ + NADH + glyoxylate in the cytosol. Glycolate:NAD+ oxidoreductase, encoded by PITG_03353T0.
- acetyl-CoA + H2O + glyoxylate => H+ + (S)-malate + CoA in the cytosol. L-Malate glyoxylate-lyase (CoA-acetylating), encoded by (PITG_03440T0 and PITG_21118T0 and PITG_21117T0 and PITG_03441T0) or (PITG_11187T0).
Subsystem: D-xylose degradation IV